Cysteine and methionine metabolism in Lactiplantibacillus plantarum
Subsystem of Lactobacillus plantarum strain 1 (Tjmoutinho/Lactobacillus), a genome-scale metabolic model of Lactiplantibacillus plantarum. It holds 18 reactions and 18 genes.
The model file names no subsystems; reactions are grouped by the subsystem or pathway that their identifiers have in BiGG, VMH, KEGG or MetaCyc, so a group may be only a fragment of its pathway.

1. acetyl-CoA:L-serine O-acetyltransferase (rxn00423_c), EC 2.3.1.30
   Acetyl-CoA + L-Serine -> CoA + O-Acetyl-L-serine  (cytosol)
   Genes: 1590_._240_._peg_._230

2. Methylthioadenosine methylthioribohydrolase (rxn01021_c), EC 3.2.2.16, 3.2.2.9
   H2O + 5-Methylthioadenosine <-> Adenine + 5-Methylthio-D-ribose  (cytosol)
   Genes: 1590_._240_._peg_._2512 and 1590_._240_._peg_._2512

3. S-Adenosyl-L-homocysteine homocysteinylribohydrolase (rxn00143_c), EC 3.2.2.9
   H2O + S-Adenosyl-homocysteine <-> Adenine + S-Ribosylhomocysteine  (cytosol)
   Genes: 1590_._240_._peg_._2512 and 1590_._240_._peg_._2512

4. L-Cysteine hydrogen-sulfide-lyase (deaminating; pyruvate-forming) (rxn00566_c), EC 4.1.99.1, 4.4.1.1, 4.4.1.28
   H2O + L-Cysteine -> NH3 + Pyruvate + H+ + H2S  (cytosol)
   Genes: 1590_._240_._peg_._231

5. O4-succinyl-L-homoserine:hydrogen sulfide S-(3-amino-3-carboxypropyl)transferase (rxn05957_c), EC 2.5.1.-, 2.5.1.48
   H2S + O-Succinyl-L-homoserine -> Succinate + Homocysteine  (cytosol)
   Genes: 1590_._240_._peg_._577

6. S-Adenosyl-L-methionine:L-homocysteine S-methyltransferase (rxn00452_c), EC 2.1.1.10
   S-Adenosyl-L-methionine + Homocysteine -> S-Adenosyl-homocysteine + L-Methionine + H+  (cytosol)
   Genes: 1590_._240_._peg_._2345

7. S-Adenosyl-L-homocysteine hydrolase (rxn00141_c), EC 3.3.1.1
   H2O + S-Adenosyl-homocysteine <-> Homocysteine + Adenosine  (cytosol)
   Genes: 1590_._240_._peg_._2559

8. 5-Methyltetrahydropteroyltri-L-glutamate:L-homocysteine S-methyltransferase (rxn03052_c), EC 2.1.1.14
   Homocysteine + 5-Methyltetrahydropteroyltri-L-glutamate <-> L-Methionine + Tetrahydropteroyltri-L-glutamate  (cytosol)
   Genes: 1590_._240_._peg_._1112 or 1590_._240_._peg_._2653

9. ATP:L-methionine S-adenosyltransferase (rxn00126_c), EC 2.5.1.6
   H2O + ATP + L-Methionine -> Phosphate + PPi + S-Adenosyl-L-methionine + H+  (cytosol)
   Genes: 1590_._240_._peg_._2342

10. 2-keto-4-methylthiobutyrate transamination (rxn05108_c), EC 2.6.1.5, 2.6.1.57
   L-Glutamate + 4-methylthio 2-oxobutyrate <-> 2-Oxoglutarate + L-Methionine  (cytosol)
   Genes: 1590_._240_._peg_._309

11. 5-Methyltetrahydrofolate:L-homocysteine S-methyltransferase (rxn00693_c), EC 2.1.1.13
   Homocysteine + 5-Methyltetrahydrofolate -> L-Methionine + Tetrahydrofolate  (cytosol)

12. O-acetyl-L-homoserine:hydrogen sulfide S-(3-amino-3-carboxypropyl)transferase (rxn00952_c), EC 2.5.1.49, 4.2.99.10
   H2S + O-Acetyl-L-homoserine -> Acetate + Homocysteine  (cytosol)
   Genes: 1590_._240_._peg_._577

13. O-Acetyl-L-homoserine succinate-lyase (adding cysteine) (rxn02302_c), EC 2.5.1.48
   L-Cysteine + O-Acetyl-L-homoserine <-> Acetate + H+ + Cystathionine  (cytosol)
   Genes: 1590_._240_._peg_._508

14. Acetyl-CoA:L-homoserine O-acetyltransferase (rxn01303_c), EC 2.3.1.31
   Acetyl-CoA + L-Homoserine -> CoA + O-Acetyl-L-homoserine  (cytosol)
   Genes: 1590_._240_._peg_._2440

15. O-acetyl-L-homoserine acetate-lyase (L-homocysteine forming) (rxn06078_c)
   H2S2O3 + O-Acetyl-L-homoserine + trdrd -> Acetate + H+ + Sulfite + Homocysteine + trdox  (cytosol)
   Genes: 1590_._240_._peg_._577

16. 3-Mercaptolactate:NAD+ oxidoreductase (rxn02228_c), EC 1.1.1.27
   NAD + 3-Mercaptolactate <-> NADH + H+ + Mercaptopyruvate  (cytosol)
   Genes: 1590_._240_._peg_._1358 or 1590_._240_._peg_._2433 or 1590_._240_._peg_._2835 or 1590_._240_._peg_._3097 or 1590_._240_._peg_._318

17. Succinyl-CoA:L-homoserine O-succinyltransferase (rxn01304_c), EC 2.3.1.46
   Succinyl-CoA + L-Homoserine -> CoA + O-Succinyl-L-homoserine  (cytosol)
   Genes: 1590_._240_._peg_._576

18. O-Succinyl-L-homoserine succinate-lyase (deaminating; 2-oxobutanoate-forming) (rxn00740_c), EC 2.5.1.48, 4.3.1.-
   H2O + O-Succinyl-L-homoserine -> NH3 + Succinate + H+ + 2-Oxobutyrate  (cytosol)
   Genes: 1590_._240_._peg_._508

Genes: 1590_._240_._peg_._230, 1590_._240_._peg_._2512, 1590_._240_._peg_._2345, 1590_._240_._peg_._577, 1590_._240_._peg_._1112, 1590_._240_._peg_._2653, 1590_._240_._peg_._231, 1590_._240_._peg_._2342, 1590_._240_._peg_._508, 1590_._240_._peg_._2440, 1590_._240_._peg_._1358, 1590_._240_._peg_._2433, 1590_._240_._peg_._2835, 1590_._240_._peg_._3097, 1590_._240_._peg_._318, 1590_._240_._peg_._309, 1590_._240_._peg_._2559, 1590_._240_._peg_._576